Pathway: Lysine biosynthesis - Microbacterium sp. PAMC21962
KEGG pathway micp00300
Organism: Microbacterium sp. PAMC21962 (Prokaryotes > Bacteria > Actinomycetota > Microbacterium)
Genes are placed on KEGG's reference pathway by orthology. The organism may not use every step.
Only part of this genome's gene assignments is listed here.
Class: Metabolism > Amino acid metabolism

[Reactions]
  (2S,4S)-4-Hydroxy-2,3,4,5-tetrahydrodipicolinate => 2,3,4,5-Tetrahydrodipicolinate. 2,3,4,5-Tetrahydrodipicolinate + NAD+ + H2O <=> (2S,4S)-4-Hydroxy-2,3,4,5-tetrahydrodipicolinate + NADH + H+ (R04198, EC 1.17.1.8). Catalysed by 4-hydroxy-tetrahydrodipicolinate reductase: dapB (KY498_00080).
  (2S,4S)-4-Hydroxy-2,3,4,5-tetrahydrodipicolinate => 2,3,4,5-Tetrahydrodipicolinate. 2,3,4,5-Tetrahydrodipicolinate + NADP+ + H2O <=> (2S,4S)-4-Hydroxy-2,3,4,5-tetrahydrodipicolinate + NADPH + H+ (R04199, EC 1.17.1.8). Catalysed by 4-hydroxy-tetrahydrodipicolinate reductase: dapB.
  LL-2,6-Diaminoheptanedioate <=> meso-2,6-Diaminoheptanedioate (R02735, EC 5.1.1.7). Catalysed by diaminopimelate epimerase: dapF (KY498_00185).
  2,3,4,5-Tetrahydrodipicolinate => N-Succinyl-2-L-amino-6-oxoheptanedioate. Succinyl-CoA + 2,3,4,5-Tetrahydrodipicolinate + H2O <=> CoA + N-Succinyl-2-L-amino-6-oxoheptanedioate (R04365, EC 2.3.1.117). Catalysed by 2,3,4,5-tetrahydropyridine-2,6-dicarboxylate N-succinyltransferase: dapD (KY498_04760).
